A KEGG organism pathway
Organism: Brucella ceti TE10759-12 (Prokaryotes > Bacteria > Alphaproteobacteria > Brucella)
Derived from the reference map by orthology, which does not show that the pathway is active here.
Only part of this genome's gene assignments is listed here.

[Reaction sequence 1 (genes listed for only part of it)]
(1) UDP-N-acetyl-alpha-D-glucosamine => UDP-3-O-(3-hydroxytetradecanoyl)-N-acetylglucosamine. (3R)-3-Hydroxytetradecanoyl-[acyl-carrier protein] + UDP-N-acetyl-alpha-D-glucosamine <=> Acyl-carrier protein + UDP-3-O-(3-hydroxytetradecanoyl)-N-acetylglucosamine (R04567, EC 2.3.1.129). Catalysed by UDP-N-acetylglucosamine acyltransferase: V910_100837.
(2) UDP-3-O-(3-hydroxytetradecanoyl)-N-acetylglucosamine => UDP-3-O-(3-hydroxytetradecanoyl)-D-glucosamine. UDP-3-O-(3-hydroxytetradecanoyl)-N-acetylglucosamine + H2O <=> UDP-3-O-(3-hydroxytetradecanoyl)-D-glucosamine + Acetate (R04587, EC 3.5.1.108). Catalysed by UDP-3-O-[3-hydroxymyristoyl] N-acetylglucosamine deacetylase: V910_100577.
(3) UDP-3-O-(3-hydroxytetradecanoyl)-D-glucosamine => UDP-2,3-bis(3-hydroxytetradecanoyl)glucosamine. UDP-3-O-(3-hydroxytetradecanoyl)-D-glucosamine + (3R)-3-Hydroxytetradecanoyl-[acyl-carrier protein] <=> UDP-2,3-bis(3-hydroxytetradecanoyl)glucosamine + Acyl-carrier protein (R04550, EC 2.3.1.191). Catalysed by UDP-3-O-[3-hydroxymyristoyl] glucosamine N-acyltransferase: V910_100835.
(4) UDP-2,3-bis(3-hydroxytetradecanoyl)glucosamine => Lipid X. UDP-2,3-bis(3-hydroxytetradecanoyl)glucosamine + H2O <=> UMP + Lipid X (R04549, EC 3.6.1.54). Catalysed by UDP-2,3-diacylglucosamine hydrolase: V910_100838.
(5) UDP-2,3-bis(3-hydroxytetradecanoyl)glucosamine + Lipid X => Lipid A disaccharide. UDP-2,3-bis(3-hydroxytetradecanoyl)glucosamine + Lipid X <=> UDP + Lipid A disaccharide (R04606, EC 2.4.1.182). Catalysed by lipid-A-disaccharide synthase: V910_100839.
(6) Lipid A disaccharide => 2,3,2'3'-Tetrakis(3-hydroxytetradecanoyl)-D-glucosaminyl-1,6-beta-D-glucosamine 1,4'-bisphosphate. ATP + Lipid A disaccharide <=> ADP + 2,3,2'3'-Tetrakis(3-hydroxytetradecanoyl)-D-glucosaminyl-1,6-beta-D-glucosamine 1,4'-bisphosphate (R04657, EC 2.7.1.130). Catalysed by tetraacyldisaccharide 4'-kinase: V910_200992.
(7) 2,3,2'3'-Tetrakis(3-hydroxytetradecanoyl)-D-glucosaminyl-1,6-beta-D-glucosamine 1,4'-bisphosphate => 3-Deoxy-D-manno-octulosonyl-lipid IV(A). 2,3,2'3'-Tetrakis(3-hydroxytetradecanoyl)-D-glucosaminyl-1,6-beta-D-glucosamine 1,4'-bisphosphate + CMP-3-deoxy-D-manno-octulosonate <=> 3-Deoxy-D-manno-octulosonyl-lipid IV(A) + CMP (R04658, EC 2.4.99.12). Catalysed by 3-deoxy-D-manno-octulosonic-acid transferase: V910_200993.
(8) 3-Deoxy-D-manno-octulosonyl-lipid IV(A) => KDO2-lipid IVA. 3-Deoxy-D-manno-octulosonyl-lipid IV(A) + CMP-3-deoxy-D-manno-octulosonate <=> KDO2-lipid IVA + CMP (R05074, EC 2.4.99.13). Catalysed by 3-deoxy-D-manno-octulosonic-acid transferase: V910_200993.
(9) KDO2-lipid IVA => Lauroyl-KDO2-lipid IV(A). Dodecanoyl-[acyl-carrier protein] + KDO2-lipid IVA <=> Lauroyl-KDO2-lipid IV(A) + Acyl-carrier protein (R05146, EC 2.3.1.241). Catalysed by Kdo2-lipid IVA lauroyltransferase/acyltransferase: V910_101128.
(10) Lauroyl-KDO2-lipid IV(A) => KDO2-lipid A. Reaction R05075.

[Further reactions]
  1-Dephospho-KDO2-lipid A => 1-PEtN-KDO2-lipid A. Phosphatidylethanolamine + 1-Dephospho-KDO2-lipid A <=> Diacylglycerol + 1-PEtN-KDO2-lipid A (R12202, EC 2.7.8.43). Catalysed by lipid A ethanolaminephosphotransferase: V910_100112.
  KDO2-lipid A => KDO2-lipid A 1-(2-aminoethyl diphosphate). Phosphatidylethanolamine + KDO2-lipid A <=> Diacylglycerol + KDO2-lipid A 1-(2-aminoethyl diphosphate) (R11555, EC 2.7.8.43). Catalysed by lipid A ethanolaminephosphotransferase: V910_100112.
  KDO2-lipid A 1-(2-aminoethyl diphosphate) => KDO2-lipid A 1,4'-bis(2-aminoethyl diphosphate). Phosphatidylethanolamine + KDO2-lipid A 1-(2-aminoethyl diphosphate) <=> Diacylglycerol + KDO2-lipid A 1,4'-bis(2-aminoethyl diphosphate) (R11557, EC 2.7.8.43). Catalysed by lipid A ethanolaminephosphotransferase: V910_100112.
  Octadecanoyl-[acyl-carrier protein] + H. pylori KDO2-lipid IVA <=> Stearoyl-KDO2-lipid IVA + Acyl-carrier protein (R12193, EC 2.3.1.-). Catalysed by Kdo2-lipid IVA lauroyltransferase/acyltransferase: V910_101128.
  3-Deoxy-D-manno-octulosonyl-lipid IV(A) + CMP-3-deoxy-D-manno-octulosonate <=> Di[3-deoxy-D-manno-octulosonyl]-lipid IV(A) + CMP (R06285, EC 2.4.99.13). Catalysed by 3-deoxy-D-manno-octulosonic-acid transferase: V910_200993.

Name of this pathway: Lipopolysaccharide biosynthesis - Brucella ceti TE10759-12
KEGG pathway bcet00540
Class: Metabolism > Glycan biosynthesis and metabolism
